NAD metabolism in Enterococcus casseliflavus EC30
Subsystem of AGORA2 Enterococcus casseliflavus EC30, a genome-scale metabolic model of Enterococcus casseliflavus EC30, version 2.01. It holds 10 reactions and 8 genes.

reaction | equation | compartment | EC | gene rule | PMID
NADK: NAD Kinase | ATP + NAD+ => ADP + H+ + NADP+ | cytosol | 2.7.1.23 | EGAG_RS13470 | -
NADK2: NAD kinase (dTTP) | dTTP + NAD+ => dTDP + H+ + NADP+ | cytosol | 2.7.1.23 | EGAG_RS13470 | -
NPR: NADH peroxidase | Hydrogen peroxide + H+ + NADH => 2 H2O + NAD+ | cytosol | - | EGAG_RS00235 | -
PNP: Purine-Nucleoside Phosphorylase | phosphate + N-Ribosylnicotinamide <=> H+ + Nicotinamide + alpha-D-Ribose 1-phosphate | cytosol | 2.4.2.-, 2.4.2.1 | EGAG_RS06855 or EGAG_RS06850 | -
NNAM: nicotinamidase | H2O + Nicotinamide => Nicotinate + Ammonium | cytosol | 3.5.1.19 | EGAG_RS09250 | -
NAPRT: NAPRTase | H+ + Nicotinate + 5-Phospho-alpha-D-ribose 1-diphosphate => Nicotinate D-ribonucleotide + Diphosphate | cytosol | 2.4.2.11 | EGAG_RS10865 | -
NNATr: Nicotinate-Nucleotide Adenylyltransferase | ATP + H+ + Nicotinate D-ribonucleotide => Deamino-NAD+ + Diphosphate | cytosol | 2.7.7.1, 2.7.7.18 | EGAG_RS03790 | -
NADS1: NAD synthase (nh3) | ATP + Deamino-NAD+ + Ammonium => AMP + H+ + NAD+ + Diphosphate | cytosol | 6.3.1.5, 6.3.5.1 | EGAG_RS10870 | -
NNDMBRT: Nicotinate-nucleotide dimethylbenzimidazole phosphoribosyltransferase | 5,6-Dimethylbenzimidazole + Nicotinate D-ribonucleotide => N1-(5-Phospho-alpha-D-ribosyl)-5,6-dimethylbenzimidazole + H+ + Nicotinate | cytosol | 2.4.2.21 | - | -
NP1_r: nucleotide phosphatase | H+ + Nicotinate + alpha-D-Ribose 1-phosphate <=> Nicotinate D-ribonucleoside + phosphate | cytosol | 2.4.2.1 | EGAG_RS06855 or EGAG_RS06850 | -

Genes: EGAG_RS13470, EGAG_RS10870, EGAG_RS10865, EGAG_RS09250, EGAG_RS03790, EGAG_RS06855, EGAG_RS06850, EGAG_RS00235